# DNA replication - Desulfurococcus amylolyticus DSM 16532
KEGG pathway dfd03030
Organism: Desulfurococcus amylolyticus DSM 16532 (Prokaryotes > Archaea > Thermoproteota > Desulfurococcus)
Genes are placed on KEGG's reference pathway by orthology. The organism may not use every step.
Class: Genetic Information Processing > Replication and repair

[Genes]
Desfe_1391: TOPRIM domain-containing protein [K02316; EC 2.7.7.101]
Desfe_0115: RNase HII [K03470; EC 3.1.26.4]
Desfe_1394: DNA polymerase Pol2 [K02319; EC 2.7.7.7]
Desfe_1409: DNA polymerase B region [K02319; EC 2.7.7.7]
Desfe_0822: MCM family protein [K10726; EC 5.6.2.3]
Desfe_0044: DNA primase, small subunit [K02683; EC 2.7.7.102]
Desfe_0895: DNA primase large subunit [K18882]
Desfe_0043: proliferating cell nuclear antigen PcnA [K04802]
Desfe_0548: proliferating cell nuclear antigen PcnA [K04802]
Desfe_1295: proliferating cell nuclear antigen PcnA [K04802]
Desfe_0820: Replication factor C [K04801]
Desfe_0819: AAA ATPase central domain protein [K04800]
Desfe_1184: flap endonuclease 1 [K04799; EC 3.1.-.-]
Desfe_0650: DNA ligase I, ATP-dependent Dnl1 [K10747; EC 6.5.1.1, 6.5.1.6, 6.5.1.7]
